C5-Branched dibasic acid metabolism - Burkholderia pseudomallei A79A
KEGG pathway bpso00660
Organism: Burkholderia pseudomallei A79A (Prokaryotes > Bacteria > Betaproteobacteria > Burkholderia)
Genes are placed on KEGG's reference pathway by orthology. The organism may not use every step.
Class: Metabolism > Carbohydrate metabolism

[Isoleucine biosynthesis, pyruvate => 2-oxobutanoate (module M00535, partly present)]
(1) Pyruvate => (R)-2-Methylmalate. Reaction R07399. No gene is listed for this step.
(2) (R)-2-Methylmalate <=> 2-Methylmaleate. (R)-2-Methylmalate <=> 2-Methylmaleate + H2O (R03896, EC 4.2.1.35). Catalysed by 3-isopropylmalate/(R)-2-methylmalate dehydratase large subunit: leuC (X996_5839); 3-isopropylmalate/(R)-2-methylmalate dehydratase small subunit: leuD (X996_5841).
(3) 2-Methylmaleate <=> D-erythro-3-Methylmalate. 2-Methylmaleate + H2O <=> D-erythro-3-Methylmalate (R03898, EC 4.2.1.35). Catalysed by 3-isopropylmalate/(R)-2-methylmalate dehydratase large subunit: leuC; 3-isopropylmalate/(R)-2-methylmalate dehydratase small subunit: leuD.
(4) D-erythro-3-Methylmalate <=> 2-Oxobutanoate. 2-Oxobutanoate + CO2 + NADH + H+ <=> D-erythro-3-Methylmalate + NAD+ (R00994, EC 1.1.1.85). Catalysed by 3-isopropylmalate dehydrogenase: leuB (X996_5842).

[Further reactions]
Pyruvate => Parapyruvate. Parapyruvate <=> 2 Pyruvate (R00008, EC 4.1.3.17). Catalysed by 4-hydroxy-4-methyl-2-oxoglutarate aldolase: X996_5725.
Pyruvate => (S)-2-Acetolactate. (S)-2-Acetolactate + CO2 <=> 2 Pyruvate (R00226, EC 2.2.1.6). Catalysed by acetolactate synthase I/II/III large subunit: X996_744, X996_5654, X996_4691, X996_4138, ilvB (X996_3021); acetolactate synthase I/III small subunit: ilvN (X996_3020).
Itaconate <=> Itaconyl-CoA. ATP + Itaconate + CoA <=> ADP + Orthophosphate + Itaconyl-CoA (R02404, EC 6.2.1.5). Catalysed by succinyl-CoA synthetase alpha subunit: sucD (X996_3423); succinyl-CoA synthetase beta subunit: sucC (X996_3424).
Itaconyl-CoA <=> Itaconate. Succinyl-CoA + Itaconate <=> Succinate + Itaconyl-CoA (R02407, EC 2.8.3.-). Catalysed by itaconate CoA-transferase: X996_5999.
(3S)-Citramalyl-CoA <=> Pyruvate. (3S)-Citramalyl-CoA <=> Acetyl-CoA + Pyruvate (R00237, EC 4.1.3.25). Catalysed by (S)-citramalyl-CoA lyase: X996_5997.
(3S)-Citramalyl-CoA <=> Itaconyl-CoA. (3S)-Citramalyl-CoA <=> Itaconyl-CoA + H2O (R02491, EC 4.2.1.56). Catalysed by itaconyl-CoA hydratase: X996_5998.
